KBase model GCF_000512205.2: Fatty Acid Degradation
Organism: Sphingomonas sanxanigenens DSM 19645 = NX02
7 reactions and 34 genes.
The model file names no subsystems; reactions are grouped by the subsystem or pathway that their identifiers have in BiGG, VMH, KEGG or MetaCyc, so a group may be only a fragment of its pathway.

1. (S)-3-Hydroxybutanoyl-CoA:NAD+ oxidoreductase, EC 1.1.1.211, 1.1.1.35
   NAD + (S)-3-Hydroxybutyryl-CoA <-> NADH + H+ + Acetoacetyl-CoA  (cytosol)
   Genes: NX02_RS26415 and NX02_RS16390 and NX02_RS09150 and NX02_RS11330 and NX02_RS02245 and NX02_RS19870 and NX02_RS02395 and NX02_RS18360 and NX02_RS06015 and NX02_RS07390

2. Acetyl-CoA:acetyl-CoA C-acetyltransferase, EC 2.3.1.9
   2 Acetyl-CoA <-> CoA + Acetoacetyl-CoA  (cytosol)
   Genes: (NX02_RS00050 and NX02_RS02240 and NX02_RS02570 and NX02_RS02165 and NX02_RS14135 and NX02_RS05955 and NX02_RS14075 and NX02_RS11325 and NX02_RS08690 and NX02_RS12715 and NX02_RS09735 and NX02_RS17100 and NX02_RS14100 and NX02_RS19865) or (NX02_RS05945 and NX02_RS00050 and NX02_RS02240 and NX02_RS02570 and NX02_RS02165 and NX02_RS14135 and NX02_RS05955 and NX02_RS11325 and NX02_RS08690 and NX02_RS12715 and NX02_RS09735 and NX02_RS17100 and NX02_RS14100 and NX02_RS19865)

3. acyl-CoA dehydrogenase (octanoyl-CoA)
   NADH + H+ + (2E)-Octenoyl-CoA -> NAD + Octanoyl-CoA  (cytosol)
   Genes: NX02_RS14095 and NX02_RS16325

4. acyl-CoA dehydrogenase (tetradecanoyl-CoA)
   NADH + H+ + (2E)-Tetradecenoyl-CoA -> NAD + Myristoyl-CoA  (cytosol)
   Genes: NX02_RS14095 and NX02_RS16325

5. (S)-3-Hydroxybutanoyl-CoA 3-epimerase, EC 5.1.2.3
   (S)-3-Hydroxybutyryl-CoA <-> (R)-3-Hydroxybutanoyl-CoA  (cytosol)
   Genes: NX02_RS18360 and NX02_RS16390 and NX02_RS06015

6. (S)-3-Hydroxybutanoyl-CoA hydro-lyase, EC 4.2.1.-, 4.2.1.17, 4.2.1.55
   (S)-3-Hydroxybutyryl-CoA <-> H2O + Crotonyl-CoA  (cytosol)
   Genes: NX02_RS02795 and NX02_RS16390 and NX02_RS05995 and NX02_RS11960 and NX02_RS08305 and NX02_RS16190 and NX02_RS18360 and NX02_RS06015 and NX02_RS10140

7. Butanoyl-CoA:oxygen 2-oxidoreductase, EC 1.3.3.6, 1.3.8.1, 1.3.99.-
   Crotonyl-CoA + FADH2 -> FAD + H+ + Butyryl-CoA  (cytosol)
   Genes: NX02_RS06180